Pathway: Biosynthesis of amino acids - Humidisolicoccus flavus
KEGG pathway hfa01230
Organism: Humidisolicoccus flavus (Prokaryotes > Bacteria > Actinomycetota > Humidisolicoccus)
Projected from a reference pathway through KEGG orthologs, so not all of it need apply to this organism.
Class: Pathway map

This map presents a modular architecture of the biosynthesis pathways of twenty amino acids, which may be viewed as consisting of the core part and its extensions. The core part is the KEGG module for conversion of three-carbon compounds from glyceraldehyde-3P to pyruvate, together with the pathways around serine and glycine. This KEGG module is the most conserved one in the KEGG MODULE database and is found in almost all the completely sequenced genomes. The extensions are the pathways containing the reaction modules RM001, RM033, RM032, and RM002 for biosynthesis of branched-chain amino acids (left) and basic amino acids (bottom), and the pathways for biosynthesis of histidine and aromatic amino acids (top right). It is interesting to note that the so-called essential amino acids that cannot be synthesized in human and other organisms generally appear in these extensions. Furthermore, the bottom extension of basic amino acids appears to be most divergent containing multiple pathways for lysine biosynthesis and multiple gene sets for arginine biosynthesis.

Valine/isoleucine biosynthesis, pyruvate => valine / 2-oxobutanoate => isoleucine (module M00019, complete in this genome):
1. Pyruvate => (S)-2-Acetolactate. (S)-2-Acetolactate + CO2 <=> 2 Pyruvate (R00226, EC 2.2.1.6). Catalysed by acetolactate synthase I/II/III large subunit: U2H20_11775; acetolactate synthase I/III small subunit: ilvN (U2H20_11780).
2. (S)-2-Acetolactate <=> 3-Hydroxy-3-methyl-2-oxobutanoic acid (R05071, EC 1.1.1.86). Catalysed by ketol-acid reductoisomerase: ilvC (U2H20_11785).
3. 3-Hydroxy-3-methyl-2-oxobutanoic acid => (R)-2,3-Dihydroxy-3-methylbutanoate. (R)-2,3-Dihydroxy-3-methylbutanoate + NADP+ <=> 3-Hydroxy-3-methyl-2-oxobutanoic acid + NADPH + H+ (R04440, EC 1.1.1.86). Catalysed by ketol-acid reductoisomerase: ilvC.
- Alternative to steps 2-3: (S)-2-Acetolactate => (R)-2,3-Dihydroxy-3-methylbutanoate. (R)-2,3-Dihydroxy-3-methylbutanoate + NADP+ <=> (S)-2-Acetolactate + NADPH + H+ (R04439, EC 1.1.1.86). Catalysed by ketol-acid reductoisomerase: ilvC.
4. (R)-2,3-Dihydroxy-3-methylbutanoate => 3-Methyl-2-oxobutanoic acid. (R)-2,3-Dihydroxy-3-methylbutanoate <=> 3-Methyl-2-oxobutanoic acid + H2O (R04441, EC 4.2.1.9). Catalysed by dihydroxy-acid dehydratase: ilvD (U2H20_11770).
5. 3-Methyl-2-oxobutanoic acid <=> L-Valine. L-Valine + 2-Oxoglutarate <=> 3-Methyl-2-oxobutanoic acid + L-Glutamate (R01214, EC 2.6.1.42). Catalysed by branched-chain amino acid aminotransferase: U2H20_11820.
6. New starting compound: 2-Oxobutanoate => (S)-2-Aceto-2-hydroxybutanoate. Pyruvate + 2-Oxobutanoate <=> (S)-2-Aceto-2-hydroxybutanoate + CO2 (R08648, EC 2.2.1.6). Catalysed by acetolactate synthase I/II/III large subunit: U2H20_11775; acetolactate synthase I/III small subunit: ilvN.
7. (S)-2-Aceto-2-hydroxybutanoate <=> (R)-3-Hydroxy-3-methyl-2-oxopentanoate (R05069, EC 1.1.1.86). Catalysed by ketol-acid reductoisomerase: ilvC.
8. (R)-3-Hydroxy-3-methyl-2-oxopentanoate => (R)-2,3-Dihydroxy-3-methylpentanoate. (R)-2,3-Dihydroxy-3-methylpentanoate + NADP+ <=> (R)-3-Hydroxy-3-methyl-2-oxopentanoate + NADPH + H+ (R05068, EC 1.1.1.86). Catalysed by ketol-acid reductoisomerase: ilvC.
9. (R)-2,3-Dihydroxy-3-methylpentanoate => (S)-3-Methyl-2-oxopentanoic acid. (R)-2,3-Dihydroxy-3-methylpentanoate <=> (S)-3-Methyl-2-oxopentanoic acid + H2O (R05070, EC 4.2.1.9). Catalysed by dihydroxy-acid dehydratase: ilvD.
10. (S)-3-Methyl-2-oxopentanoic acid <=> L-Isoleucine. L-Isoleucine + 2-Oxoglutarate <=> (S)-3-Methyl-2-oxopentanoic acid + L-Glutamate (R02199, EC 2.6.1.42). Catalysed by branched-chain amino acid aminotransferase: U2H20_11820.

Lysine biosynthesis, succinyl-DAP pathway, aspartate => lysine (module M00016, complete in this genome):
1. L-Aspartate => 4-Phospho-L-aspartate. ATP + L-Aspartate <=> ADP + 4-Phospho-L-aspartate (R00480, EC 2.7.2.4). Catalysed by aspartate kinase: U2H20_10690.
2. 4-Phospho-L-aspartate => L-Aspartate 4-semialdehyde. L-Aspartate 4-semialdehyde + Orthophosphate + NADP+ <=> 4-Phospho-L-aspartate + NADPH + H+ (R02291, EC 1.2.1.11). Catalysed by aspartate-semialdehyde dehydrogenase: U2H20_10695.
3. L-Aspartate 4-semialdehyde => (2S,4S)-4-Hydroxy-2,3,4,5-tetrahydrodipicolinate. L-Aspartate 4-semialdehyde + Pyruvate <=> (2S,4S)-4-Hydroxy-2,3,4,5-tetrahydrodipicolinate + H2O (R10147, EC 4.3.3.7). Catalysed by 4-hydroxy-tetrahydrodipicolinate synthase: U2H20_03385, dapA (U2H20_04830).
4. (2S,4S)-4-Hydroxy-2,3,4,5-tetrahydrodipicolinate => 2,3,4,5-Tetrahydrodipicolinate. 2,3,4,5-Tetrahydrodipicolinate + NAD+ + H2O <=> (2S,4S)-4-Hydroxy-2,3,4,5-tetrahydrodipicolinate + NADH + H+ (R04198, EC 1.17.1.8). Catalysed by 4-hydroxy-tetrahydrodipicolinate reductase: U2H20_04850. Alternatively: 2,3,4,5-Tetrahydrodipicolinate + NADP+ + H2O <=> (2S,4S)-4-Hydroxy-2,3,4,5-tetrahydrodipicolinate + NADPH + H+ (R04199, EC 1.17.1.8). Catalysed by 4-hydroxy-tetrahydrodipicolinate reductase: U2H20_04850.
5. 2,3,4,5-Tetrahydrodipicolinate => N-Succinyl-2-L-amino-6-oxoheptanedioate. Succinyl-CoA + 2,3,4,5-Tetrahydrodipicolinate + H2O <=> CoA + N-Succinyl-2-L-amino-6-oxoheptanedioate (R04365, EC 2.3.1.117). Catalysed by 2,3,4,5-tetrahydropyridine-2,6-dicarboxylate N-succinyltransferase: dapD (U2H20_00375).
6. N-Succinyl-2-L-amino-6-oxoheptanedioate => N-Succinyl-LL-2,6-diaminoheptanedioate. N-Succinyl-LL-2,6-diaminoheptanedioate + 2-Oxoglutarate <=> N-Succinyl-2-L-amino-6-oxoheptanedioate + L-Glutamate (R04475, EC 2.6.1.17). Catalysed by N-succinyldiaminopimelate aminotransferase: U2H20_00545.
7. N-Succinyl-LL-2,6-diaminoheptanedioate => LL-2,6-Diaminoheptanedioate. N-Succinyl-LL-2,6-diaminoheptanedioate + H2O <=> Succinate + LL-2,6-Diaminoheptanedioate (R02734, EC 3.5.1.18). Catalysed by succinyl-diaminopimelate desuccinylase: dapE (U2H20_00380), U2H20_05930.
8. LL-2,6-Diaminoheptanedioate <=> meso-2,6-Diaminoheptanedioate (R02735, EC 5.1.1.7). Catalysed by diaminopimelate epimerase: dapF (U2H20_04750).
9. meso-2,6-Diaminoheptanedioate => L-Lysine. meso-2,6-Diaminoheptanedioate <=> L-Lysine + CO2 (R00451, EC 4.1.1.20). Catalysed by diaminopimelate decarboxylase: lysA (U2H20_05235).

Methionine biosynthesis, aspartate => homoserine => methionine (module M00017, complete in this genome):
1. L-Aspartate => 4-Phospho-L-aspartate. Reaction R00480 (U2H20_10690), as in step 1 of module M00016.
2. 4-Phospho-L-aspartate => L-Aspartate 4-semialdehyde. Reaction R02291 (U2H20_10695), as in step 2 of module M00016.
3. L-Aspartate 4-semialdehyde => L-Homoserine. L-Homoserine + NAD+ <=> L-Aspartate 4-semialdehyde + NADH + H+ (R01773, EC 1.1.1.3). Catalysed by homoserine dehydrogenase: U2H20_05230. Alternatively: L-Homoserine + NADP+ <=> L-Aspartate 4-semialdehyde + NADPH + H+ (R01775, EC 1.1.1.3). Catalysed by homoserine dehydrogenase: U2H20_05230.
4. L-Homoserine => O-Succinyl-L-homoserine. Succinyl-CoA + L-Homoserine <=> CoA + O-Succinyl-L-homoserine (R01777, EC 2.3.1.46). Catalysed by homoserine O-acetyltransferase/O-succinyltransferase: U2H20_00820.
5. O-Succinyl-L-homoserine => L-Cystathionine. O-Succinyl-L-homoserine + L-Cysteine <=> L-Cystathionine + Succinate (R03260, EC 2.5.1.48). Catalysed by cystathionine gamma-synthase: U2H20_10585.
6. From the product of step 3: L-Homoserine => O-Phospho-L-homoserine. ATP + L-Homoserine <=> ADP + O-Phospho-L-homoserine (R01771, EC 2.7.1.39). Catalysed by homoserine kinase: thrB (U2H20_05220).
7. O-Phospho-L-homoserine => L-Cystathionine. Reaction R13363. No gene is listed for this step.
8. L-Cystathionine => L-Homocysteine. L-Cystathionine + H2O <=> L-Homocysteine + Ammonia + Pyruvate (R01286, EC 4.4.1.13). Catalysed by cysteine-S-conjugate beta-lyase: U2H20_07835.
9. L-Homocysteine => L-Methionine. 5-Methyltetrahydropteroyltri-L-glutamate + L-Homocysteine <=> Tetrahydropteroyltri-L-glutamate + L-Methionine (R04405, EC 2.1.1.14). Catalysed by 5-methyltetrahydropteroyltriglutamate--homocysteine methyltransferase: metE (U2H20_04730).

Histidine biosynthesis, PRPP => histidine (module M00026, complete in this genome):
1. 5-Phospho-alpha-D-ribose 1-diphosphate => 1-(5-Phospho-D-ribosyl)-ATP. 1-(5-Phospho-D-ribosyl)-ATP + Diphosphate <=> ATP + 5-Phospho-alpha-D-ribose 1-diphosphate (R01071, EC 2.4.2.17). Catalysed by ATP phosphoribosyltransferase: hisG (U2H20_02570).
2. 1-(5-Phospho-D-ribosyl)-ATP => Phosphoribosyl-AMP. 1-(5-Phospho-D-ribosyl)-ATP + H2O <=> Phosphoribosyl-AMP + Diphosphate (R04035, EC 3.6.1.31). Catalysed by phosphoribosyl-ATP pyrophosphohydrolase: U2H20_02565.
3. Phosphoribosyl-AMP => 5-(5-Phospho-D-ribosylaminoformimino)-1-(5-phosphoribosyl)-imidazole-4-carboxamide. Phosphoribosyl-AMP + H2O <=> 5-(5-Phospho-D-ribosylaminoformimino)-1-(5-phosphoribosyl)-imidazole-4-carboxamide (R04037, EC 3.5.4.19). Catalysed by phosphoribosyl-AMP cyclohydrolase: hisI (U2H20_02580).
4. 5-(5-Phospho-D-ribosylaminoformimino)-1-(5-phosphoribosyl)-imidazole-4-carboxamide <=> N-(5'-Phospho-D-1'-ribulosylformimino)-5-amino-1-(5''-phospho-D-ribosyl)-4-imidazolecarboxamide (R04640, EC 5.3.1.16). Catalysed by phosphoribosyl isomerase A: priA (U2H20_04695).
5. N-(5'-Phospho-D-1'-ribulosylformimino)-5-amino-1-(5''-phospho-D-ribosyl)-4-imidazolecarboxamide => D-erythro-1-(Imidazol-4-yl)glycerol 3-phosphate. N-(5'-Phospho-D-1'-ribulosylformimino)-5-amino-1-(5''-phospho-D-ribosyl)-4-imidazolecarboxamide + L-Glutamine <=> D-erythro-1-(Imidazol-4-yl)glycerol 3-phosphate + 1-(5'-Phosphoribosyl)-5-amino-4-imidazolecarboxamide + L-Glutamate (R04558, EC 4.3.2.10). Catalysed by imidazole glycerol-phosphate synthase subunit HisF: hisF (U2H20_02575); imidazole glycerol-phosphate synthase subunit HisH: hisH (U2H20_04700).
6. D-erythro-1-(Imidazol-4-yl)glycerol 3-phosphate => 3-(Imidazol-4-yl)-2-oxopropyl phosphate. D-erythro-1-(Imidazol-4-yl)glycerol 3-phosphate <=> 3-(Imidazol-4-yl)-2-oxopropyl phosphate + H2O (R03457, EC 4.2.1.19). Catalysed by imidazoleglycerol-phosphate dehydratase: hisB (U2H20_04705).
7. 3-(Imidazol-4-yl)-2-oxopropyl phosphate => L-Histidinol phosphate. L-Histidinol phosphate + 2-Oxoglutarate <=> 3-(Imidazol-4-yl)-2-oxopropyl phosphate + L-Glutamate (R03243, EC 2.6.1.9). Catalysed by histidinol-phosphate aminotransferase: U2H20_04710, U2H20_08135.
8. L-Histidinol phosphate => L-Histidinol. L-Histidinol phosphate + H2O <=> L-Histidinol + Orthophosphate (R03013, EC 3.1.3.15). Catalysed by histidinol-phosphatase: U2H20_00750.
9. L-Histidinol => L-Histidinal. L-Histidinol + NAD+ <=> L-Histidinal + NADH + H+ (R03012, EC 1.1.1.23). Catalysed by histidinol dehydrogenase: hisD (U2H20_03150).
10. L-Histidinal => L-Histidine. L-Histidinal + H2O + NAD+ <=> L-Histidine + NADH + H+ (R01163, EC 1.1.1.23). Catalysed by histidinol dehydrogenase: hisD.

Glycolysis, core module involving three-carbon compounds (module M00002, complete in this genome):
1. Glycerone phosphate <=> D-Glyceraldehyde 3-phosphate. D-Glyceraldehyde 3-phosphate <=> Glycerone phosphate (R01015, EC 5.3.1.1). Catalysed by triosephosphate isomerase (TIM): tpiA (U2H20_02725), U2H20_05500.
2. D-Glyceraldehyde 3-phosphate <=> 3-Phospho-D-glyceroyl phosphate. D-Glyceraldehyde 3-phosphate + Orthophosphate + NAD+ <=> 3-Phospho-D-glyceroyl phosphate + NADH + H+ (R01061, EC 1.2.1.12). Catalysed by glyceraldehyde 3-phosphate dehydrogenase (phosphorylating): gap (U2H20_02715), U2H20_04470.
3. 3-Phospho-D-glyceroyl phosphate <=> 3-Phospho-D-glycerate. ATP + 3-Phospho-D-glycerate <=> ADP + 3-Phospho-D-glyceroyl phosphate (R01512, EC 2.7.2.3). Catalysed by phosphoglycerate kinase: U2H20_02720.
4. 3-Phospho-D-glycerate <=> 2-Phospho-D-glycerate. 2-Phospho-D-glycerate <=> 3-Phospho-D-glycerate (R01518, EC 5.4.2.11). Catalysed by 2,3-bisphosphoglycerate-dependent phosphoglycerate mutase: U2H20_06325.
5. 2-Phospho-D-glycerate <=> Phosphoenolpyruvate. 2-Phospho-D-glycerate <=> Phosphoenolpyruvate + H2O (R00658, EC 4.2.1.11). Catalysed by enolase 1/2/3: eno (U2H20_11465).
6. Phosphoenolpyruvate => Pyruvate. ATP + Pyruvate <=> ADP + Phosphoenolpyruvate (R00200, EC 2.7.1.40). Catalysed by pyruvate kinase: pyk (U2H20_02630).

Pentose phosphate pathway, non-oxidative phase, fructose-6P => ribose-5P (module M00007, complete in this genome):
1. D-Fructose 6-phosphate + D-Glyceraldehyde 3-phosphate <=> D-Erythrose 4-phosphate + D-Xylulose 5-phosphate (R01067, EC 2.2.1.1). Catalysed by transketolase: tkt (U2H20_02765), U2H20_07615.
2. D-Erythrose 4-phosphate + D-Fructose 6-phosphate <=> Sedoheptulose 7-phosphate + D-Glyceraldehyde 3-phosphate. Sedoheptulose 7-phosphate + D-Glyceraldehyde 3-phosphate <=> D-Erythrose 4-phosphate + D-Fructose 6-phosphate (R08575, EC 2.2.1.2). Catalysed by transaldolase: tal (U2H20_02760).
3. Sedoheptulose 7-phosphate + D-Glyceraldehyde 3-phosphate <=> D-Ribose 5-phosphate + D-Xylulose 5-phosphate (R01641, EC 2.2.1.1). Catalysed by transketolase: tkt, U2H20_07615.
4. D-Xylulose 5-phosphate <=> D-Ribulose 5-phosphate. D-Ribulose 5-phosphate <=> D-Xylulose 5-phosphate (R01529, EC 5.1.3.1). Catalysed by ribulose-phosphate 3-epimerase: rpe (U2H20_02560).
5. D-Ribulose 5-phosphate <=> D-Ribose 5-phosphate. D-Ribose 5-phosphate <=> D-Ribulose 5-phosphate (R01056, EC 5.3.1.6). Catalysed by ribose 5-phosphate isomerase B: U2H20_01335, U2H20_05505.

Serine biosynthesis, glycerate-3P => serine (module M00020, complete in this genome):
1. 3-Phospho-D-glycerate <=> 3-Phosphonooxypyruvate. 3-Phospho-D-glycerate + NAD+ <=> 3-Phosphonooxypyruvate + NADH + H+ (R01513, EC 1.1.1.95). Catalysed by D-3-phosphoglycerate dehydrogenase / 2-oxoglutarate reductase: U2H20_06785, U2H20_10405, serA (U2H20_11810).
2. 3-Phosphonooxypyruvate <=> O-Phospho-L-serine. O-Phospho-L-serine + 2-Oxoglutarate <=> 3-Phosphonooxypyruvate + L-Glutamate (R04173, EC 2.6.1.52). Catalysed by phosphoserine aminotransferase: serC (U2H20_06075).
3. O-Phospho-L-serine => L-Serine. O-Phospho-L-serine + H2O <=> L-Serine + Orthophosphate (R00582, EC 3.1.3.3). Catalysed by phosphoserine phosphatase: serB (U2H20_02850).

Citrate cycle, first carbon oxidation, oxaloacetate => 2-oxoglutarate (module M00010, complete in this genome):
1. Oxaloacetate + Acetyl-CoA => Citrate. Citrate + CoA <=> Acetyl-CoA + H2O + Oxaloacetate (R00351, EC 2.3.3.1, 2.3.3.5). Catalysed by citrate synthase: U2H20_00365; 2-methylcitrate synthase: U2H20_05715.
2. Citrate => Isocitrate. Citrate <=> cis-Aconitate + H2O (R01325, EC 4.2.1.3). Catalysed by aconitate hydratase A / 2-methylisocitrate dehydratase: acnA (U2H20_02215). Then: Isocitrate <=> cis-Aconitate + H2O (R01900, EC 4.2.1.3). Catalysed by aconitate hydratase A / 2-methylisocitrate dehydratase: acnA. Alternatively: Citrate <=> Isocitrate (R01324, EC 4.2.1.3). Catalysed by aconitate hydratase A / 2-methylisocitrate dehydratase: acnA.
3. Isocitrate => 2-Oxoglutarate. Isocitrate + NADP+ <=> Oxalosuccinate + NADPH + H+ (R01899, EC 1.1.1.42). Catalysed by isocitrate dehydrogenase: U2H20_06635. Then: Oxalosuccinate <=> 2-Oxoglutarate + CO2 (R00268, EC 1.1.1.42). Catalysed by isocitrate dehydrogenase: U2H20_06635. Alternatively: Isocitrate + NADP+ <=> 2-Oxoglutarate + CO2 + NADPH + H+ (R00267, EC 1.1.1.42). Catalysed by isocitrate dehydrogenase: U2H20_06635.

Proline biosynthesis, glutamate => proline (module M00015, complete in this genome):
1. L-Glutamate => L-Glutamyl 5-phosphate. ATP + L-Glutamate <=> ADP + L-Glutamyl 5-phosphate (R00239, EC 2.7.2.11). Catalysed by glutamate 5-kinase: proB (U2H20_01555).
2. L-Glutamyl 5-phosphate => L-Glutamate 5-semialdehyde. L-Glutamate 5-semialdehyde + Orthophosphate + NADP+ <=> L-Glutamyl 5-phosphate + NADPH + H+ (R03313, EC 1.2.1.41). Catalysed by glutamate-5-semialdehyde dehydrogenase: U2H20_01560.
3. L-Glutamate 5-semialdehyde => (S)-1-Pyrroline-5-carboxylate. L-Glutamate 5-semialdehyde <=> (S)-1-Pyrroline-5-carboxylate + H2O (R03314). Non-enzymatic.
4. (S)-1-Pyrroline-5-carboxylate => L-Proline. L-Proline + NADP+ <=> (S)-1-Pyrroline-5-carboxylate + NADPH + H+ (R01251, EC 1.5.1.2). Catalysed by pyrroline-5-carboxylate reductase: proC (U2H20_10000).

Arginine biosynthesis, ornithine => arginine (module M00844, complete in this genome):
1. Carbamoyl phosphate + L-Ornithine => L-Citrulline. Carbamoyl phosphate + L-Ornithine <=> Orthophosphate + L-Citrulline (R01398, EC 2.1.3.3). Catalysed by ornithine carbamoyltransferase: argF (U2H20_04610).
2. L-Citrulline + L-Aspartate => N-(L-Arginino)succinate. ATP + L-Citrulline + L-Aspartate <=> AMP + Diphosphate + N-(L-Arginino)succinate (R01954, EC 6.3.4.5). Catalysed by argininosuccinate synthase: argG (U2H20_06610).
3. N-(L-Arginino)succinate => L-Arginine + Fumarate. N-(L-Arginino)succinate <=> Fumarate + L-Arginine (R01086, EC 4.3.2.1). Catalysed by argininosuccinate lyase: argH (U2H20_04605).

Cysteine biosynthesis, serine => cysteine (module M00021, complete in this genome):
1. L-Serine => O-Acetyl-L-serine. L-Serine + Acetyl-CoA <=> O-Acetyl-L-serine + CoA (R00586, EC 2.3.1.30). Catalysed by serine O-acetyltransferase: epsC (U2H20_05200).
2. O-Acetyl-L-serine + Hydrogen sulfide => L-Cysteine. O-Acetyl-L-serine + Hydrogen sulfide <=> L-Cysteine + Acetate (R00897, EC 2.5.1.47). Catalysed by cysteine synthase: cysK (U2H20_05195).

Shikimate pathway, phosphoenolpyruvate + erythrose-4P => chorismate (module M00022, partly present):
1. Phosphoenolpyruvate + D-Erythrose 4-phosphate => 2-Dehydro-3-deoxy-D-arabino-heptonate 7-phosphate. Phosphoenolpyruvate + D-Erythrose 4-phosphate + H2O <=> 2-Dehydro-3-deoxy-D-arabino-heptonate 7-phosphate + Orthophosphate (R01826, EC 2.5.1.54). Catalysed by 3-deoxy-7-phosphoheptulonate synthase: U2H20_03280.
2. 2-Dehydro-3-deoxy-D-arabino-heptonate 7-phosphate => 3-Dehydroquinate. 2-Dehydro-3-deoxy-D-arabino-heptonate 7-phosphate <=> 3-Dehydroquinate + Orthophosphate (R03083, EC 4.2.3.4). Catalysed by 3-dehydroquinate synthase: aroB (U2H20_02475).
3. 3-Dehydroquinate => 3-Dehydroshikimate. 3-Dehydroquinate <=> 3-Dehydroshikimate + H2O (R03084, EC 4.2.1.10). Catalysed by 3-dehydroquinate dehydratase II: aroQ (U2H20_10935).
4. 3-Dehydroshikimate => Shikimate. Reaction R02413. No gene is listed for this step.
5. Shikimate => Shikimate 3-phosphate. ATP + Shikimate <=> ADP + Shikimate 3-phosphate (R02412, EC 2.7.1.71). Catalysed by shikimate kinase: U2H20_02470.
6. Shikimate 3-phosphate => 5-O-(1-Carboxyvinyl)-3-phosphoshikimate. Phosphoenolpyruvate + Shikimate 3-phosphate <=> Orthophosphate + 5-O-(1-Carboxyvinyl)-3-phosphoshikimate (R03460, EC 2.5.1.19). Catalysed by 3-phosphoshikimate 1-carboxyvinyltransferase: aroA (U2H20_00760).
7. 5-O-(1-Carboxyvinyl)-3-phosphoshikimate => Chorismate. 5-O-(1-Carboxyvinyl)-3-phosphoshikimate <=> Chorismate + Orthophosphate (R01714, EC 4.2.3.5). Catalysed by chorismate synthase: aroC (U2H20_02465).

Arginine biosynthesis, glutamate => acetylcitrulline => arginine (module M00845, partly present):
1. L-Glutamate => N-Acetyl-L-glutamate. Acetyl-CoA + L-Glutamate <=> CoA + N-Acetyl-L-glutamate (R00259, EC 2.3.1.1). Catalysed by amino-acid N-acetyltransferase: U2H20_09555; glutamate N-acetyltransferase / amino-acid N-acetyltransferase: argJ (U2H20_04620).
2. N-Acetyl-L-glutamate => N-Acetyl-L-glutamate 5-phosphate. ATP + N-Acetyl-L-glutamate <=> ADP + N-Acetyl-L-glutamate 5-phosphate (R02649, EC 2.7.2.8). Catalysed by acetylglutamate kinase: argB (U2H20_04615).
3. N-Acetyl-L-glutamate 5-phosphate => N-Acetyl-L-glutamate 5-semialdehyde. N-Acetyl-L-glutamate 5-semialdehyde + Orthophosphate + NADP+ <=> N-Acetyl-L-glutamate 5-phosphate + NADPH + H+ (R03443, EC 1.2.1.38). Catalysed by N-acetyl-gamma-glutamyl-phosphate reductase: argC (U2H20_04625).
4. N-Acetyl-L-glutamate 5-semialdehyde => N-Acetylornithine. Reaction R02283. No gene is listed for this step.
5. N-Acetylornithine + Carbamoyl phosphate => N-Acetyl-L-citrulline. Reaction R07245. No gene is listed for this step.
6. N-Acetyl-L-citrulline => L-Citrulline. N-Acetyl-L-citrulline + H2O <=> Acetate + L-Citrulline (R09107, EC 3.5.1.16). Catalysed by acetylornithine deacetylase: U2H20_05940.
7. L-Citrulline + L-Aspartate => N-(L-Arginino)succinate. Reaction R01954 (argG), as in step 2 of module M00844.
8. N-(L-Arginino)succinate => L-Arginine + Fumarate. Reaction R01086 (argH), as in step 3 of module M00844.

Tryptophan biosynthesis, chorismate => tryptophan (module M00023, partly present):
1. Chorismate => Anthranilate. Chorismate + Ammonia <=> Anthranilate + Pyruvate + H2O (R00985, EC 4.1.3.27). Catalysed by anthranilate synthase component I: U2H20_02585. Alternatively: Chorismate + L-Glutamine <=> Anthranilate + Pyruvate + L-Glutamate (R00986, EC 4.1.3.27). Catalysed by anthranilate synthase component I: U2H20_02585.
2. Anthranilate => N-(5-Phospho-D-ribosyl)anthranilate. Reaction R01073. No gene is listed for this step.
3. N-(5-Phospho-D-ribosyl)anthranilate <=> 1-(2-Carboxyphenylamino)-1-deoxy-D-ribulose 5-phosphate (R03509, EC 5.3.1.24). Catalysed by phosphoribosyl isomerase A: priA.
4. 1-(2-Carboxyphenylamino)-1-deoxy-D-ribulose 5-phosphate => Indoleglycerol phosphate. 1-(2-Carboxyphenylamino)-1-deoxy-D-ribulose 5-phosphate <=> Indoleglycerol phosphate + CO2 + H2O (R03508, EC 4.1.1.48). Catalysed by indole-3-glycerol phosphate synthase: trpC (U2H20_02600).
5. Indoleglycerol phosphate => L-Tryptophan. L-Serine + Indoleglycerol phosphate <=> L-Tryptophan + D-Glyceraldehyde 3-phosphate + H2O (R02722, EC 4.2.1.20). Catalysed by tryptophan synthase alpha chain: trpA (U2H20_02610); tryptophan synthase beta chain: trpB (U2H20_02605).

Ornithine biosynthesis, glutamate => ornithine (module M00028, partly present):
1. L-Glutamate => N-Acetyl-L-glutamate. Reaction R00259 (U2H20_09555, argJ), as in step 1 of module M00845.
2. N-Acetyl-L-glutamate => N-Acetyl-L-glutamate 5-phosphate. Reaction R02649 (argB), as in step 2 of module M00845.
3. N-Acetyl-L-glutamate 5-phosphate => N-Acetyl-L-glutamate 5-semialdehyde. Reaction R03443 (argC), as in step 3 of module M00845.
4. N-Acetyl-L-glutamate 5-semialdehyde => N-Acetylornithine. Reaction R02283. No gene is listed for this step.
5. N-Acetylornithine => L-Ornithine. N-Acetylornithine + H2O <=> Acetate + L-Ornithine (R00669, EC 3.5.1.16). Catalysed by acetylornithine deacetylase: U2H20_05940. Alternatively: N-Acetylornithine + L-Glutamate <=> L-Ornithine + N-Acetyl-L-glutamate (R02282, EC 2.3.1.35). Catalysed by glutamate N-acetyltransferase / amino-acid N-acetyltransferase: argJ.

Phenylalanine biosynthesis, chorismate => phenylpyruvate => phenylalanine (module M00024, partly present):
1. Chorismate <=> Prephenate (R01715, EC 5.4.99.5). Catalysed by chorismate mutase: U2H20_09200.
2. Prephenate => Phenylpyruvate. Prephenate <=> Phenylpyruvate + H2O + CO2 (R01373, EC 4.2.1.51). Catalysed by prephenate dehydratase: pheA (U2H20_07490).
3. Phenylpyruvate => L-Phenylalanine. L-Phenylalanine + 2-Oxoglutarate <=> Phenylpyruvate + L-Glutamate (R00694, EC 2.6.1.1, 2.6.1.9). Catalysed by aspartate aminotransferase: U2H20_09365, U2H20_10490; histidinol-phosphate aminotransferase: U2H20_04710, U2H20_08135.

Tyrosine biosynthesis, chorismate => HPP => tyrosine (module M00025, partly present):
1. Chorismate => Prephenate. Reaction R01715 (U2H20_09200), as in step 1 of module M00024.
2. Prephenate => 3-(4-Hydroxyphenyl)pyruvate. Prephenate + NAD+ <=> 3-(4-Hydroxyphenyl)pyruvate + CO2 + NADH + H+ (R01728, EC 1.3.1.12). Catalysed by prephenate dehydrogenase: U2H20_04495.
3. 3-(4-Hydroxyphenyl)pyruvate => L-Tyrosine. L-Tyrosine + 2-Oxoglutarate <=> 3-(4-Hydroxyphenyl)pyruvate + L-Glutamate (R00734, EC 2.6.1.1, 2.6.1.9). Catalysed by aspartate aminotransferase: U2H20_09365, U2H20_10490; histidinol-phosphate aminotransferase: U2H20_04710, U2H20_08135.

Isoleucine biosynthesis, pyruvate => 2-oxobutanoate (module M00535, partly present):
1. Pyruvate => (R)-2-Methylmalate. Reaction R07399. No gene is listed for this step.
2. (R)-2-Methylmalate => 2-Methylmaleate. (R)-2-Methylmalate <=> 2-Methylmaleate + H2O (R03896, EC 4.2.1.35). Catalysed by 3-isopropylmalate/(R)-2-methylmalate dehydratase large subunit: leuC (U2H20_00070); 3-isopropylmalate/(R)-2-methylmalate dehydratase small subunit: leuD (U2H20_00075).
3. 2-Methylmaleate => D-erythro-3-Methylmalate. 2-Methylmaleate + H2O <=> D-erythro-3-Methylmalate (R03898, EC 4.2.1.35). Catalysed by 3-isopropylmalate/(R)-2-methylmalate dehydratase large subunit: leuC; 3-isopropylmalate/(R)-2-methylmalate dehydratase small subunit: leuD.
4. D-erythro-3-Methylmalate => 2-Oxobutanoate. 2-Oxobutanoate + CO2 + NADH + H+ <=> D-erythro-3-Methylmalate + NAD+ (R00994, EC 1.1.1.85). Catalysed by 3-isopropylmalate dehydrogenase: U2H20_11815.

Formaldehyde assimilation, ribulose monophosphate pathway (module M00345, partly present):
1. D-Ribulose 5-phosphate + Formaldehyde <=> D-arabino-Hex-3-ulose 6-phosphate. Reaction R05338. No gene is listed for this step.
2. D-arabino-Hex-3-ulose 6-phosphate <=> D-Fructose 6-phosphate. Reaction R05339. No gene is listed for this step.
3. D-Fructose 6-phosphate <=> D-Fructose 1,6-bisphosphate. ATP + D-Fructose 6-phosphate <=> ADP + D-Fructose 1,6-bisphosphate (R00756, EC 2.7.1.11). Catalysed by ATP-dependent phosphofructokinase / diphosphate-dependent phosphofructokinase: U2H20_00735.
4. D-Fructose 1,6-bisphosphate <=> D-Glyceraldehyde 3-phosphate. D-Fructose 1,6-bisphosphate <=> Glycerone phosphate + D-Glyceraldehyde 3-phosphate (R01068, EC 4.1.2.13). Catalysed by fructose-bisphosphate aldolase, class II: fbaA (U2H20_05535), U2H20_10345.

Further reactions:
- L-Threonine => 2-Oxobutanoate. L-Threonine <=> 2-Oxobutanoate + Ammonia (R00996, EC 4.3.1.19). Catalysed by threonine dehydratase: ilvA (U2H20_11600).
- L-Methionine => S-Adenosyl-L-methionine. Orthophosphate + Diphosphate + S-Adenosyl-L-methionine <=> ATP + L-Methionine + H2O (R00177, EC 2.5.1.6). Catalysed by S-adenosylmethionine synthetase: metK (U2H20_02540).
- O-Phospho-L-homoserine => L-Threonine. O-Phospho-L-homoserine + H2O <=> L-Threonine + Orthophosphate (R01466, EC 4.2.3.1). Catalysed by threonine synthase: thrC (U2H20_05225).
- L-Arogenate => L-Phenylalanine. L-Arogenate <=> L-Phenylalanine + H2O + CO2 (R00691, EC 4.2.1.51). Catalysed by prephenate dehydratase: pheA.
- L-Serine + L-Homocysteine => L-Cystathionine. L-Serine + L-Homocysteine <=> L-Cystathionine + H2O (R01290, EC 4.2.1.22). Catalysed by cystathionine beta-synthase: U2H20_10580.
- D-Ribose 5-phosphate => 5-Phospho-alpha-D-ribose 1-diphosphate. ATP + D-Ribose 5-phosphate <=> AMP + 5-Phospho-alpha-D-ribose 1-diphosphate (R01049, EC 2.7.6.1). Catalysed by ribose-phosphate pyrophosphokinase: U2H20_11410.
- Pyruvate => Oxaloacetate. ATP + Pyruvate + HCO3- <=> ADP + Orthophosphate + Oxaloacetate (R00344, EC 6.4.1.1). Catalysed by pyruvate carboxylase: U2H20_03305.
- 3-Methyl-2-oxobutanoic acid => alpha-Isopropylmalate. alpha-Isopropylmalate + CoA <=> Acetyl-CoA + 3-Methyl-2-oxobutanoic acid + H2O (R01213, EC 2.3.3.13). Catalysed by 2-isopropylmalate synthase: leuA (U2H20_01900).
- alpha-Isopropylmalate => (2R,3S)-3-Isopropylmalate. (2R,3S)-3-Isopropylmalate <=> alpha-Isopropylmalate (R10170, EC 4.2.1.33). Catalysed by 3-isopropylmalate/(R)-2-methylmalate dehydratase large subunit: leuC; 3-isopropylmalate/(R)-2-methylmalate dehydratase small subunit: leuD.
- (2R,3S)-3-Isopropylmalate => 4-Methyl-2-oxopentanoate. (2R,3S)-3-Isopropylmalate + NAD+ <=> 4-Methyl-2-oxopentanoate + CO2 + NADH + H+ (R10052, EC 1.1.1.85). Catalysed by 3-isopropylmalate dehydrogenase: U2H20_11815.
- L-Aspartate <=> Oxaloacetate. L-Aspartate + 2-Oxoglutarate <=> Oxaloacetate + L-Glutamate (R00355, EC 2.6.1.1). Catalysed by aspartate aminotransferase: U2H20_09365, U2H20_10490.
- L-Glutamate => L-Glutamine. ATP + L-Glutamate + Ammonia <=> ADP + Orthophosphate + L-Glutamine (R00253, EC 6.3.1.2). Catalysed by glutamine synthetase: glnA (U2H20_02110).
- L-Glutamine => L-Glutamate. 2 L-Glutamate + NADP+ <=> L-Glutamine + 2-Oxoglutarate + NADPH + H+ (R00114, EC 1.4.1.13). Catalysed by glutamate synthase (NADPH) large chain: gltB (U2H20_02620); glutamate synthase (NADPH) small chain: U2H20_02625.
- L-Threonine <=> Glycine. L-Threonine <=> Glycine + Acetaldehyde (R00751, EC 4.1.2.48). Catalysed by threonine aldolase: U2H20_09030.
- Glycine <=> L-Serine. 5,10-Methylenetetrahydrofolate + Glycine + H2O <=> Tetrahydrofolate + L-Serine (R00945, EC 2.1.2.1). Catalysed by glycine hydroxymethyltransferase: glyA (U2H20_06565).
- L-Serine => Pyruvate. L-Serine <=> Pyruvate + Ammonia (R00220, EC 4.3.1.17, 4.3.1.19). Catalysed by L-serine dehydratase: U2H20_09280; threonine dehydratase: ilvA.
- L-Ornithine => L-Proline. L-Ornithine <=> L-Proline + Ammonia (R00671, EC 4.3.1.12). Catalysed by ornithine cyclodeaminase: U2H20_04310.
- 2-Oxoglutarate <=> L-Glutamate. L-Alanine + 2-Oxoglutarate <=> Pyruvate + L-Glutamate (R00258, EC 2.6.1.2). Catalysed by alanine-synthesizing transaminase: U2H20_11735.
- (S)-1-Pyrroline-5-carboxylate => L-Proline. L-Proline + NAD+ <=> (S)-1-Pyrroline-5-carboxylate + NADH + H+ (R01248, EC 1.5.1.2). Catalysed by pyrroline-5-carboxylate reductase: proC.
- O-Phospho-L-serine => L-Cysteine. O-Phospho-L-serine + Hydrogen sulfide <=> L-Cysteine + Orthophosphate (R07274, EC 2.5.1.47). Catalysed by cysteine synthase: cysK.
- L-Histidinol => L-Histidine. L-Histidinol + 2 NAD+ + H2O <=> L-Histidine + 2 NADH + 2 H+ (R01158, EC 1.1.1.23). Catalysed by histidinol dehydrogenase: hisD.
- L-Leucine <=> 4-Methyl-2-oxopentanoate. L-Leucine + 2-Oxoglutarate <=> 4-Methyl-2-oxopentanoate + L-Glutamate (R01090, EC 2.6.1.42). Catalysed by branched-chain amino acid aminotransferase: U2H20_11820.

Modules complete in this genome:
- Valine/isoleucine biosynthesis, pyruvate => valine / 2-oxobutanoate => isoleucine (M00019)
- Serine biosynthesis, glycerate-3P => serine (M00020)
- Cysteine biosynthesis, serine => cysteine (M00021)
- Histidine biosynthesis, PRPP => histidine (M00026)
- Citrate cycle, first carbon oxidation, oxaloacetate => 2-oxoglutarate (M00010)
- Glycolysis, core module involving three-carbon compounds (M00002)
- PRPP biosynthesis, ribose-5P => PRPP (M00005)
- Pentose phosphate pathway, non-oxidative phase, fructose-6P => ribose-5P (M00007)
- Proline biosynthesis, glutamate => proline (M00015)
- Lysine biosynthesis, succinyl-DAP pathway, aspartate => lysine (M00016)
- Methionine biosynthesis, aspartate => homoserine => methionine (M00017)
- Threonine biosynthesis, aspartate => homoserine => threonine (M00018)
- Isoleucine biosynthesis, threonine => 2-oxobutanoate => isoleucine (M00570)
- Leucine biosynthesis, 2-oxoisovalerate => 2-oxoisocaproate (M00432)
- Arginine biosynthesis, ornithine => arginine (M00844)
